Metabolic pathways - Methanobrevibacter smithii (part 4 of 4)
KEGG pathway msi01100
Organism: Methanobrevibacter smithii (Prokaryotes > Archaea > Methanobacteriota > Methanobrevibacter)
Genes are placed on KEGG's reference pathway by orthology. The organism may not use every step.

Further reactions
* 2-Oxoglutarate <=> Succinyl-CoA. 2-Oxoglutarate + CoA + NAD+ <=> Succinyl-CoA + CO2 + NADH + H+ (R08549, EC 1.2.1.105). Catalysed by dihydrolipoyl dehydrogenase: Msm_0637.
* D-Glutamate <=> D-Glutamine. D-Glutamine + H2O <=> D-Glutamate + Ammonia (R01579, EC 3.5.1.2). Catalysed by phosphoribosylformylglycinamidine synthase subunit PurQ / glutaminase: Msm_1549.
* 5'-Methylthioadenosine <=> 5'-S-Methyl-5'-thioinosine. 5'-Methylthioadenosine + H2O <=> 5'-S-Methyl-5'-thioinosine + Ammonia (R09660, EC 3.5.4.31). Catalysed by 5-methylthioadenosine/S-adenosylhomocysteine deaminase: Msm_1259.
* 5'-S-Methyl-5'-thioinosine <=> S-Methyl-5-thio-D-ribose 1-phosphate. 5'-S-Methyl-5'-thioinosine + Orthophosphate <=> Hypoxanthine + S-Methyl-5-thio-D-ribose 1-phosphate (R09668, EC 2.4.2.44). Catalysed by 5'-methylthioinosine phosphorylase: Msm_0665.
* Itaconate <=> Itaconyl-CoA. ATP + Itaconate + CoA <=> ADP + Orthophosphate + Itaconyl-CoA (R02404, EC 6.2.1.5). Catalysed by succinyl-CoA synthetase alpha subunit: Msm_0228; succinyl-CoA synthetase beta subunit: Msm_0924.
* 6-Deoxy-5-ketofructose 1-phosphate <=> 2-Amino-3,7-dideoxy-D-threo-hept-6-ulosonic acid. L-Aspartate 4-semialdehyde + 6-Deoxy-5-ketofructose 1-phosphate <=> 2-Amino-3,7-dideoxy-D-threo-hept-6-ulosonic acid + Hydroxypyruvaldehyde phosphate (R08568, EC 2.2.1.10). Catalysed by fructose-bisphosphate aldolase / 2-amino-3,7-dideoxy-D-threo-hept-6-ulosonate synthase: Msm_0056.
* 2-Amino-3,7-dideoxy-D-threo-hept-6-ulosonic acid <=> 3-Dehydroquinate. 2-Amino-3,7-dideoxy-D-threo-hept-6-ulosonic acid + H2O + NAD+ <=> 3-Dehydroquinate + Ammonia + NADH + H+ (R08569, EC 1.4.1.24). Catalysed by 3-dehydroquinate synthase II: Msm_0055.
* D-Ribulose 5-phosphate <=> D-Ribitol 5-phosphate. D-Ribitol 5-phosphate + NADP+ <=> D-Ribulose 5-phosphate + NADPH + H+ (R01525, EC 1.1.1.405). Catalysed by ribitol-5-phosphate 2-dehydrogenase (NADP+): Msm_0376.
* Guanosine 3'-diphosphate 5'-triphosphate <=> Guanosine 3',5'-bis(diphosphate). Guanosine 3'-diphosphate 5'-triphosphate + H2O <=> Guanosine 3',5'-bis(diphosphate) + Orthophosphate (R03409, EC 3.6.1.11, 3.6.1.40). Catalysed by exopolyphosphatase / guanosine-5'-triphosphate,3'-diphosphate pyrophosphatase: Msm_1423.
* GTP <=> 3',5'-Cyclic GMP. GTP <=> 3',5'-Cyclic GMP + Diphosphate (R00434, EC 4.6.1.1). Catalysed by adenylate cyclase, class 2: Msm_0721.
* GMP <=> Guanosine. ATP + Guanosine <=> ADP + GMP (R01228, EC 2.7.1.73). Catalysed by nucleoside kinase: Msm_1389.
* Xanthosine 5'-phosphate <=> Xanthosine. Xanthosine 5'-phosphate + H2O <=> Xanthosine + Orthophosphate (R02719, EC 3.1.3.5). Catalysed by 5'/3'-nucleotidase: Msm_1218.
* dGTP <=> dGMP. dGTP + H2O <=> dGMP + Diphosphate (R01855, EC 3.6.1.-). Catalysed by XTP/dITP diphosphohydrolase: Msm_1195.
* Deoxyguanosine <=> dGMP. dGMP + H2O <=> Deoxyguanosine + Orthophosphate (R01968, EC 3.1.3.5). Catalysed by 5'/3'-nucleotidase: Msm_1218.
* GTP <=> 2-Amino-5-formylamino-6-(5-phospho-D-ribosylamino)pyrimidin-4(3H)-one. GTP + 3 H2O <=> 2-Amino-5-formylamino-6-(5-phospho-D-ribosylamino)pyrimidin-4(3H)-one + 2 Orthophosphate (R07306, EC 3.5.4.29). Catalysed by GTP cyclohydrolase IIa: Msm_0973.
* 2-Amino-5-formylamino-6-(5-phospho-D-ribosylamino)pyrimidin-4(3H)-one <=> 2,5-Diamino-6-(5-phospho-D-ribosylamino)pyrimidin-4(3H)-one. 2-Amino-5-formylamino-6-(5-phospho-D-ribosylamino)pyrimidin-4(3H)-one + H2O <=> 2,5-Diamino-6-(5-phospho-D-ribosylamino)pyrimidin-4(3H)-one + Formate (R09374, EC 3.5.1.102). Catalysed by 2-amino-5-formylamino-6-ribosylaminopyrimidin-4(3H)-one 5'-monophosphate deformylase: Msm_0184.
* GTP <=> 7,8-Dihydroneopterin 2',3'-cyclic phosphate. GTP + H2O <=> 7,8-Dihydroneopterin 2',3'-cyclic phosphate + Formate + Diphosphate (R10348, EC 3.5.4.39). Catalysed by GTP cyclohydrolase IV: Msm_1033.
* GTP <=> dGTP. GTP + Formate <=> dGTP + CO2 + H2O (R11633, EC 1.1.98.6). Catalysed by ribonucleoside-triphosphate reductase (formate): Msm_1383.
* L-Methionine <=> Methanethiol. O-Acetyl-L-homoserine + Methanethiol <=> L-Methionine + Acetate (R00651, EC 2.5.1.49). Catalysed by O-acetylhomoserine (thiol)-lyase: Msm_0174, Msm_0265.
* AMP <=> Adenine. AMP + Diphosphate <=> Adenine + 5-Phospho-alpha-D-ribose 1-diphosphate (R00190, EC 2.4.2.7). Catalysed by adenine phosphoribosyltransferase: Msm_1359.
* ATP <=> 3',5'-Cyclic AMP. ATP <=> 3',5'-Cyclic AMP + Diphosphate (R00089, EC 4.6.1.1). Catalysed by adenylate cyclase, class 2: Msm_0721.
* dADP <=> dAMP. ATP + dAMP <=> ADP + dADP (R01547, EC 2.7.4.3). Catalysed by adenylate kinase: Msm_0737; adenylate kinase: Msm_0713.
* dAMP <=> Deoxyadenosine. dAMP + H2O <=> Deoxyadenosine + Orthophosphate (R02088, EC 3.1.3.5). Catalysed by 5'/3'-nucleotidase: Msm_1218.
* ATP <=> dATP. ATP + Formate <=> dATP + CO2 + H2O (R11634, EC 1.1.98.6). Catalysed by ribonucleoside-triphosphate reductase (formate): Msm_1383.
* 1-(5'-Phosphoribosyl)-5-amino-4-imidazolecarboxamide <=> 5-Amino-4-imidazolecarboxyamide. 1-(5'-Phosphoribosyl)-5-amino-4-imidazolecarboxamide + Diphosphate <=> 5-Amino-4-imidazolecarboxyamide + 5-Phospho-alpha-D-ribose 1-diphosphate (R04378, EC 2.4.2.7). Catalysed by adenine phosphoribosyltransferase: Msm_1359.
* IMP <=> Inosine. ATP + Inosine <=> ADP + IMP (R01131, EC 2.7.1.73). Catalysed by nucleoside kinase: Msm_1389.
* Hypoxanthine <=> Adenine. Adenine + H2O <=> Hypoxanthine + Ammonia (R01244, EC 3.5.4.2). Catalysed by adenine deaminase: Msm_0874.
* 2-Oxobutanoate <=> Propanoyl-CoA. 2 Oxidized ferredoxin + 2-Oxobutanoate + CoA <=> 2 Reduced ferredoxin + Propanoyl-CoA + CO2 + 2 H+ (R01199, EC 1.2.7.1). Catalysed by pyruvate ferredoxin oxidoreductase alpha subunit: Msm_0559; pyruvate ferredoxin oxidoreductase beta subunit: Msm_0560; pyruvate ferredoxin oxidoreductase delta subunit: Msm_0558; pyruvate ferredoxin oxidoreductase gamma subunit: Msm_0557.
* (S)-3-Methyl-2-oxopentanoic acid <=> (S)-2-Methylbutanoyl-CoA. (S)-3-Methyl-2-oxopentanoic acid + CoA + 2 Oxidized ferredoxin <=> (S)-2-Methylbutanoyl-CoA + CO2 + 2 Reduced ferredoxin + H+ (R08567, EC 1.2.7.7). Catalysed by 2-oxoisovalerate ferredoxin oxidoreductase alpha subunit: Msm_0332; 2-oxoisovalerate ferredoxin oxidoreductase beta subunit: Msm_0333; 2-oxoisovalerate ferredoxin oxidoreductase delta subunit: Msm_0331.
* D-Fructose 1-phosphate <=> Glycerone phosphate. D-Fructose 1-phosphate <=> Glycerone phosphate + D-Glyceraldehyde (R02568, EC 4.1.2.13). Catalysed by fructose 1,6-bisphosphate aldolase/phosphatase: Msm_0615; fructose-bisphosphate aldolase / 2-amino-3,7-dideoxy-D-threo-hept-6-ulosonate synthase: Msm_0056.
* CMP <=> Cytidine. CMP + H2O <=> Cytidine + Orthophosphate (R00511, EC 3.1.3.5). Catalysed by 5'/3'-nucleotidase: Msm_1218.
* Uracil <=> Cytosine. Cytosine + H2O <=> Uracil + Ammonia (R00974, EC 3.5.4.1). Catalysed by cytosine/creatinine deaminase: Msm_1386.
* CMP <=> Cytidine. ATP + Cytidine <=> ADP + CMP (R00513, EC 2.7.1.213). Catalysed by nucleoside kinase: Msm_1389.
* CDP <=> CMP. ATP + CMP <=> ADP + CDP (R00512, EC 2.7.4.25). Catalysed by CMP/dCMP kinase: Msm_0734.
* dCTP <=> dUTP. dCTP + H2O <=> dUTP + Ammonia (R02325, EC 3.5.4.13). Catalysed by dCTP deaminase: Msm_0402.
* dUDP <=> dUMP. ATP + dUMP <=> ADP + dUDP (R02098, EC 2.7.4.9). Catalysed by dTMP kinase: Msm_0077, Msm_0520.
* dUTP <=> UTP. UTP + Formate <=> dUTP + CO2 + H2O (R11635, EC 1.1.98.6). Catalysed by ribonucleoside-triphosphate reductase (formate): Msm_1383.
* CTP <=> dCTP. CTP + Formate <=> dCTP + CO2 + H2O (R11636, EC 1.1.98.6). Catalysed by ribonucleoside-triphosphate reductase (formate): Msm_1383.
* L-Serine <=> 5,10-Methylenetetrahydromethanopterin. L-Serine + 5,6,7,8-Tetrahydromethanopterin <=> 5,10-Methylenetetrahydromethanopterin + Glycine + H2O (R09099, EC 2.1.2.1). Catalysed by glycine hydroxymethyltransferase: Msm_1337.
* alpha-D-Ribose 1-phosphate <=> D-Ribose 5-phosphate (R01057, EC 5.4.2.2). Catalysed by phosphomannomutase / phosphoglucomutase: Msm_0648.
* UMP <=> Uridine. UMP + H2O <=> Uridine + Orthophosphate (R00963, EC 3.1.3.5). Catalysed by 5'/3'-nucleotidase: Msm_1218.
* UMP <=> Uracil. UMP + Diphosphate <=> Uracil + 5-Phospho-alpha-D-ribose 1-diphosphate (R00966, EC 2.4.2.9). Catalysed by uracil phosphoribosyltransferase: Msm_0398.
* Riboflavin <=> FMN. CTP + Riboflavin <=> CDP + FMN (R08574, EC 2.7.1.161). Catalysed by riboflavin kinase, archaea type: Msm_1257.
* Thiamin diphosphate <=> Thiamin triphosphate. Thiamin diphosphate + ADP <=> Thiamin triphosphate + AMP (R11319, EC 2.7.4.3). Catalysed by adenylate kinase: Msm_0737.
* L-Aspartate 4-semialdehyde <=> L-Homocysteine. Hydrogen sulfide + L-Aspartate 4-semialdehyde + 2 Reduced ferredoxin + 2 H+ <=> L-Homocysteine + H2O + 2 Oxidized ferredoxin (R12505, EC 2.8.1.16). Catalysed by L-aspartate semialdehyde sulfurtransferase: Msm_0085.
* UDP-N-acetylmuramoyl-L-alanyl-D-glutamyl-6-carboxy-L-lysyl-D-alanyl-D-alanine <=> Undecaprenyl-diphospho-N-acetylmuramoyl-L-alanyl-D-glutamyl-meso-2,6-diaminopimeloyl-D-alanyl-D-alanine. UDP-N-acetylmuramoyl-L-alanyl-D-glutamyl-6-carboxy-L-lysyl-D-alanyl-D-alanine + di-trans,poly-cis-Undecaprenyl phosphate <=> UMP + Undecaprenyl-diphospho-N-acetylmuramoyl-L-alanyl-D-glutamyl-meso-2,6-diaminopimeloyl-D-alanyl-D-alanine (R05630, EC 2.7.8.13). Catalysed by phospho-N-acetylmuramoyl-pentapeptide-transferase: Msm_0360.
* Undecaprenyl-diphospho-N-acetylmuramoyl-L-alanyl-D-glutamyl-meso-2,6-diaminopimeloyl-D-alanyl-D-alanine <=> Undecaprenyl-diphospho-N-acetylmuramoyl-(N-acetylglucosamine)-L-alanyl-D-glutamyl-meso-2,6-diaminopimeloyl-D-alanyl-D-alanine. Undecaprenyl-diphospho-N-acetylmuramoyl-L-alanyl-D-glutamyl-meso-2,6-diaminopimeloyl-D-alanyl-D-alanine + UDP-N-acetyl-alpha-D-glucosamine <=> Undecaprenyl-diphospho-N-acetylmuramoyl-(N-acetylglucosamine)-L-alanyl-D-glutamyl-meso-2,6-diaminopimeloyl-D-alanyl-D-alanine + UDP (R05032, EC 2.4.1.227). Catalysed by UDP-N-acetylglucosamine--N-acetylmuramyl-(pentapeptide) pyrophosphoryl-undecaprenol N-acetylglucosamine transferase: Msm_0638.
* Adenosyl cobyrinate hexaamide <=> Adenosyl cobinamide. Adenosyl cobyrinate hexaamide + (R)-1-Aminopropan-2-ol <=> Adenosyl cobinamide + H2O (R05226, EC 3.5.1.90). Catalysed by adenosylcobinamide hydrolase: Msm_0825.
* Nicotinate D-ribonucleotide <=> Nicotinate D-ribonucleoside. Nicotinate D-ribonucleotide + H2O <=> Nicotinate D-ribonucleoside + Orthophosphate (R03346, EC 3.1.3.5). Catalysed by 5'/3'-nucleotidase: Msm_1218.
* NAD+ <=> NADP+. ATP + NAD+ <=> ADP + NADP+ (R00104, EC 2.7.1.23). Catalysed by NAD+ kinase: Msm_0879.
* NAD+ <=> Nicotinamide. NAD+ + Histone N6-acetyl-L-lysine + H2O <=> Nicotinamide + Histone-L-lysine + O-Acetyl-ADP-ribose + H+ (R10633, EC 2.3.1.286). Catalysed by NAD-dependent protein deacetylase/lipoamidase: Msm_1087.
* NAD+ <=> Nicotinamide. NAD+ + Protein N6-acetyl-L-lysine + H2O <=> Nicotinamide + Protein lysine + O-Acetyl-ADP-ribose + H+ (R10634, EC 2.3.1.286). Catalysed by NAD-dependent protein deacetylase/lipoamidase: Msm_1087.
* dCDP <=> dCMP. ATP + dCMP <=> ADP + dCDP (R01665, EC 2.7.4.25). Catalysed by CMP/dCMP kinase: Msm_0734.
* 4-Methyl-2-oxopentanoate <=> 3-Methylbutanoyl-CoA. 4-Methyl-2-oxopentanoate + CoA + 2 Oxidized ferredoxin <=> 3-Methylbutanoyl-CoA + CO2 + 2 Reduced ferredoxin + H+ (R08566, EC 1.2.7.7). Catalysed by 2-oxoisovalerate ferredoxin oxidoreductase alpha subunit: Msm_0332; 2-oxoisovalerate ferredoxin oxidoreductase beta subunit: Msm_0333; 2-oxoisovalerate ferredoxin oxidoreductase delta subunit: Msm_0331.
* Formylmethanofuran <=> Formate. Formylmethanofuran + H2O <=> Formate + Methanofuran (R08060, EC 1.2.7.12). Catalysed by formylmethanofuran dehydrogenase subunit A: Msm_1413; formylmethanofuran dehydrogenase subunit B: Msm_1412; formylmethanofuran dehydrogenase subunit C: Msm_1414; formylmethanofuran dehydrogenase subunit D: Msm_1411; 4Fe-4S ferredoxin: Msm_1408; 4Fe-4S ferredoxin: Msm_0783, Msm_1409; 4Fe-4S ferredoxin: Msm_1410.
* Formate <=> CO2. Formate + Coenzyme F420 <=> CO2 + Reduced coenzyme F420 (R10797, EC 1.17.98.3). Catalysed by formate dehydrogenase (coenzyme F420) beta subunit: Msm_1405, Msm_1462; formate dehydrogenase (coenzyme F420) alpha subunit: Msm_1404, Msm_1463.
* Links Coenzyme M + 5-Methyl-H4SPT and 2-(Methylthio)ethanesulfonate + Tetrahydrosarcinapterin. 5-Methyl-H4SPT + Coenzyme M + 2 Sodium cation(side 1) <=> Tetrahydrosarcinapterin + 2-(Methylthio)ethanesulfonate + 2 Sodium cation(side 2) (R12291, EC 7.2.1.4). Catalysed by tetrahydromethanopterin S-methyltransferase subunit A: Msm_1010; tetrahydromethanopterin S-methyltransferase subunit B: Msm_1011; tetrahydromethanopterin S-methyltransferase subunit C: Msm_1012; tetrahydromethanopterin S-methyltransferase subunit D: Msm_1013; tetrahydromethanopterin S-methyltransferase subunit E: Msm_1014; tetrahydromethanopterin S-methyltransferase subunit F: Msm_1009; tetrahydromethanopterin S-methyltransferase subunit G: Msm_1008; tetrahydromethanopterin S-methyltransferase subunit H: Msm_0627, Msm_1007.
* Indole <=> L-Tryptophan. L-Serine + Indole <=> L-Tryptophan + H2O (R00674, EC 4.2.1.20). Catalysed by tryptophan synthase alpha chain: Msm_1141; tryptophan synthase beta chain: Msm_1142; tryptophan synthase beta chain: Msm_1242.
* O-Phospho-L-serine <=> L-Cysteine. O-Phospho-L-serine + Hydrogen sulfide <=> L-Cysteine + Orthophosphate (R07274, EC 2.5.1.47). Catalysed by cysteine synthase: Msm_0271.
* Thymidine <=> dTMP. dTMP + H2O <=> Thymidine + Orthophosphate (R01569, EC 3.1.3.5). Catalysed by 5'/3'-nucleotidase: Msm_1218.
* Biotin <=> Biotinyl-5'-AMP. ATP + Biotin <=> Diphosphate + Biotinyl-5'-AMP (R01074, EC 6.3.4.15). Catalysed by BirA family transcriptional regulator, biotin operon repressor / biotin---[acetyl-CoA-carboxylase] ligase: Msm_0766.
* Biotinyl-5'-AMP <=> Holo-[carboxylase]. Biotinyl-5'-AMP + Apo-[carboxylase] <=> AMP + Holo-[carboxylase] (R05145, EC 6.3.4.15). Catalysed by BirA family transcriptional regulator, biotin operon repressor / biotin---[acetyl-CoA-carboxylase] ligase: Msm_0766.
* HCO3- <=> CO2. HCO3- + H+ <=> CO2 + H2O (R10092, EC 4.2.1.1). Catalysed by carbonic anhydrase: Msm_1223.
* S-Adenosyl-L-homocysteine <=> S-Inosyl-L-homocysteine. S-Adenosyl-L-homocysteine + H2O <=> S-Inosyl-L-homocysteine + Ammonia (R00193, EC 3.5.4.28). Catalysed by 5-methylthioadenosine/S-adenosylhomocysteine deaminase: Msm_1259.
* S-Inosyl-L-homocysteine <=> L-Homocysteine. S-Inosyl-L-homocysteine + H2O <=> Inosine + L-Homocysteine (R12588, EC 3.13.1.9). Catalysed by S-inosyl-L-homocysteine hydrolase: Msm_0727.
* Reduced FMN <=> Prenylated FMNH2. Dimethylallyl phosphate + Reduced FMN <=> Prenylated FMNH2 + Orthophosphate (R11225, EC 2.5.1.129). Catalysed by flavin prenyltransferase: Msm_0237.
* 5,6,7,8-Tetrahydromethanopterin + Formaldehyde <=> 5,10-Methylenetetrahydromethanopterin. 5,6,7,8-Tetrahydromethanopterin + Formaldehyde <=> 5,10-Methylenetetrahydromethanopterin + H2O (R08058, EC 4.2.1.147). Catalysed by bifunctional enzyme Fae/Hps: Msm_1213.
* Methylamine <=> N-Methyl-L-glutamate. Methylamine + L-Glutamate <=> Ammonia + N-Methyl-L-glutamate (R01586, EC 2.1.1.21). Catalysed by methylamine---glutamate N-methyltransferase subunit A: Msm_0370; methylamine---glutamate N-methyltransferase subunit B: Msm_0369; methylamine---glutamate N-methyltransferase subunit C: Msm_0027, Msm_0368.
* Molybdoenzyme molybdenum cofactor <=> Guanylyl molybdenum cofactor. Molybdoenzyme molybdenum cofactor + GTP <=> Guanylyl molybdenum cofactor + Diphosphate (R11581, EC 2.7.7.77). Catalysed by molybdenum cofactor guanylyltransferase: Msm_0240.
* Molybdoenzyme molybdenum cofactor <=> Cytidylyl molybdenum cofactor. Molybdoenzyme molybdenum cofactor + CTP <=> Cytidylyl molybdenum cofactor + Diphosphate (R11582, EC 2.7.7.76). Catalysed by molybdenum cofactor cytidylyltransferase: Msm_0116.
* Propanoate <=> Propanoyl-CoA. ATP + Propanoate + CoA <=> ADP + Orthophosphate + Propanoyl-CoA (R00920, EC 6.2.1.13). Catalysed by acetate---CoA ligase (ADP-forming): Msm_1471.
* Propanoate <=> Propanoyl-CoA. ATP + Propanoate + CoA <=> AMP + Diphosphate + Propanoyl-CoA (R00925, EC 6.2.1.1). Catalysed by acetyl-CoA synthetase: Msm_0330.
* Creatinine <=> N-Methylhydantoin. Creatinine + H2O <=> N-Methylhydantoin + Ammonia (R02922, EC 3.5.4.21). Catalysed by cytosine/creatinine deaminase: Msm_1386.
* UDP-L-arabinose <=> UDP-L-arabinofuranose (R09009, EC 5.4.99.9). Catalysed by UDP-galactopyranose mutase: Msm_1502.
* sn-Glycerol 3-phosphate <=> Glycerone phosphate. sn-Glycerol 3-phosphate + NAD+ <=> Glycerone phosphate + NADH + H+ (R00842, EC 1.1.1.94). Catalysed by glycerol-3-phosphate dehydrogenase (NAD(P)+): Msm_1540.
* sn-Glycerol 3-phosphate <=> Glycerone phosphate. sn-Glycerol 3-phosphate + NADP+ <=> Glycerone phosphate + NADPH + H+ (R00844, EC 1.1.1.94). Catalysed by glycerol-3-phosphate dehydrogenase (NAD(P)+): Msm_1540.
* CDP-diacylglycerol <=> Phosphatidylglycerophosphate. CDP-diacylglycerol + sn-Glycerol 3-phosphate <=> CMP + Phosphatidylglycerophosphate (R01801, EC 2.7.8.5). Catalysed by CDP-diacylglycerol---glycerol-3-phosphate 3-phosphatidyltransferase: Msm_1706.
* D-Glucose 6-phosphate <=> 1D-myo-Inositol 3-phosphate (R07324, EC 5.5.1.4). Catalysed by myo-inositol-1-phosphate synthase: Msm_0940.
* L-Fuculose 1-phosphate <=> Glycerone phosphate. L-Fuculose 1-phosphate <=> Glycerone phosphate + (S)-Lactaldehyde (R02262, EC 4.1.2.17). Catalysed by L-fuculose-phosphate aldolase: Msm_1270.
* L-Asparagine <=> L-Aspartate. ATP + L-Aspartate + L-Glutamine + H2O <=> AMP + Diphosphate + L-Asparagine + L-Glutamate (R00578, EC 6.3.5.4). Catalysed by asparagine synthase (glutamine-hydrolysing): Msm_0160.
* ITP <=> IMP. ITP + H2O <=> IMP + Diphosphate (R00720, EC 3.6.1.66). Catalysed by XTP/dITP diphosphohydrolase: Msm_1195.
* ITP <=> IDP. ATP + IDP <=> ADP + ITP (R00722, EC 2.7.4.6). Catalysed by nucleoside-diphosphate kinase: Msm_0203.
* O-Acetyl-L-homoserine <=> L-Homocysteine. O-Acetyl-L-homoserine + Hydrogen sulfide <=> L-Homocysteine + Acetate (R01287, EC 2.5.1.49). Catalysed by O-acetylhomoserine (thiol)-lyase: Msm_0174, Msm_0265.
* 2-Oxosuccinamate <=> Oxaloacetate. 2-Oxosuccinamate + H2O <=> Oxaloacetate + Ammonia (R00348, EC 3.5.1.3). Catalysed by omega-amidase: Msm_0500.
* 5-Methylcytosine <=> Thymine. 5-Methylcytosine + H2O <=> Thymine + Ammonia (R01411, EC 3.5.4.1). Catalysed by cytosine/creatinine deaminase: Msm_1386.
* Deoxycytidine <=> dCMP. dCMP + H2O <=> Deoxycytidine + Orthophosphate (R01664, EC 3.1.3.5). Catalysed by 5'/3'-nucleotidase: Msm_1218.
* (R)-S-Lactoylglutathione <=> (R)-Lactate. (R)-S-Lactoylglutathione + H2O <=> Glutathione + (R)-Lactate (R01736, EC 3.1.2.6). Catalysed by hydroxyacylglutathione hydrolase: Msm_1097.
* O-Acetyl-L-homoserine <=> L-Homoserine. Acetyl-CoA + L-Homoserine <=> CoA + O-Acetyl-L-homoserine (R01776, EC 2.3.1.31). Catalysed by homoserine O-acetyltransferase/O-succinyltransferase: Msm_0175, Msm_0496.
* O-Acetyl-L-homoserine <=> L-Homocysteine. O-Acetyl-L-homoserine + Thiosulfate + Thioredoxin + H+ <=> L-Homocysteine + Sulfite + Thioredoxin disulfide + Acetate (R02026). Catalysed by O-acetylhomoserine (thiol)-lyase: Msm_0174, Msm_0265.
* (S)-Lactaldehyde <=> (S)-Lactate. (S)-Lactaldehyde + NAD+ + H2O <=> (S)-Lactate + NADH + H+ (R01446, EC 1.2.1.22). Catalysed by lactaldehyde dehydrogenase: Msm_0467.
* Nicotinamide-beta-riboside <=> Nicotinamide D-ribonucleotide. Nicotinamide D-ribonucleotide + H2O <=> Nicotinamide-beta-riboside + Orthophosphate (R02323, EC 3.1.3.5). Catalysed by 5'/3'-nucleotidase: Msm_1218.
* Nicotinamide D-ribonucleotide <=> NAD+. ATP + Nicotinamide D-ribonucleotide <=> Diphosphate + NAD+ (R00137, EC 2.7.7.1). Catalysed by nicotinamide-nucleotide adenylyltransferase: Msm_0129.
* Nicotinamide D-ribonucleotide <=> Nicotinamide. Nicotinamide D-ribonucleotide + Diphosphate <=> Nicotinamide + 5-Phospho-alpha-D-ribose 1-diphosphate (R01271, EC 2.4.2.12). Catalysed by nicotinamide phosphoribosyltransferase: Msm_1792.
* Deoxyuridine <=> dUMP. dUMP + H2O <=> Deoxyuridine + Orthophosphate (R02102, EC 3.1.3.5). Catalysed by 5'/3'-nucleotidase: Msm_1218.
* (R)-S-Lactoylglutathione <=> Methylglyoxal. (R)-S-Lactoylglutathione <=> Glutathione + Methylglyoxal (R02530, EC 4.4.1.5). Catalysed by lactoylglutathione lyase: Msm_1366.
* N-Trimethyl-2-aminoethylphosphonate <=> CMP-N-trimethyl-2-aminoethylphosphonate. CTP + N-Trimethyl-2-aminoethylphosphonate <=> Diphosphate + CMP-N-trimethyl-2-aminoethylphosphonate (R02590, EC 2.7.7.15). Catalysed by choline-phosphate cytidylyltransferase: Msm_1514.
* 2-Deoxy-D-ribose 5-phosphate <=> D-Glyceraldehyde 3-phosphate. 2-Deoxy-D-ribose 5-phosphate <=> D-Glyceraldehyde 3-phosphate + Acetaldehyde (R01066, EC 4.1.2.4). Catalysed by deoxyribose-phosphate aldolase: Msm_0843.
* UDP-N-acetylmuramoyl-L-alanine <=> UDP-N-acetylmuramoyl-L-alanyl-D-glutamate. ATP + UDP-N-acetylmuramoyl-L-alanine + D-Glutamate <=> ADP + Orthophosphate + UDP-N-acetylmuramoyl-L-alanyl-D-glutamate (R02783, EC 6.3.2.9). Catalysed by UDP-N-acetylmuramoylalanine--D-glutamate ligase: Msm_0118, Msm_1191.
* UDPMurNAc(oyl-L-Ala-D-gamma-Glu-L-Lys-D-Ala-D-Ala) <=> MurAc(oyl-L-Ala-D-gamma-Glu-L-Lys-D-Ala-D-Ala)-diphospho-undecaprenol. UDPMurNAc(oyl-L-Ala-D-gamma-Glu-L-Lys-D-Ala-D-Ala) + di-trans,poly-cis-Undecaprenyl phosphate <=> UMP + MurAc(oyl-L-Ala-D-gamma-Glu-L-Lys-D-Ala-D-Ala)-diphospho-undecaprenol (R05629, EC 2.7.8.13). Catalysed by phospho-N-acetylmuramoyl-pentapeptide-transferase: Msm_0360.
* MurAc(oyl-L-Ala-D-gamma-Glu-L-Lys-D-Ala-D-Ala)-diphospho-undecaprenol <=> Undecaprenyl-diphospho-N-acetylmuramoyl-(N-acetylglucosamine)-L-alanyl-gamma-D-glutamyl-L-lysyl-D-alanyl-D-alanine. MurAc(oyl-L-Ala-D-gamma-Glu-L-Lys-D-Ala-D-Ala)-diphospho-undecaprenol + UDP-N-acetyl-alpha-D-glucosamine <=> Undecaprenyl-diphospho-N-acetylmuramoyl-(N-acetylglucosamine)-L-alanyl-gamma-D-glutamyl-L-lysyl-D-alanyl-D-alanine + UDP (R05662, EC 2.4.1.227). Catalysed by UDP-N-acetylglucosamine--N-acetylmuramyl-(pentapeptide) pyrophosphoryl-undecaprenol N-acetylglucosamine transferase: Msm_0638.
* Undecaprenyl-diphospho-N-acetylmuramoyl-(N-acetylglucosamine)-L-alanyl-gamma-D-glutamyl-L-lysyl-D-alanyl-D-alanine <=> Undecaprenyl-diphospho-N-acetylmuramoyl-(N-acetylglucosamine)-L-alanyl-D-isoglutaminyl-L-lysyl-D-alanyl-D-alanine. ATP + Undecaprenyl-diphospho-N-acetylmuramoyl-(N-acetylglucosamine)-L-alanyl-gamma-D-glutamyl-L-lysyl-D-alanyl-D-alanine + Ammonia <=> ADP + Orthophosphate + Undecaprenyl-diphospho-N-acetylmuramoyl-(N-acetylglucosamine)-L-alanyl-D-isoglutaminyl-L-lysyl-D-alanyl-D-alanine (R05030, EC 6.3.5.13). Catalysed by lipid II isoglutaminyl synthase (glutamine-hydrolysing): Msm_1138.
* XTP <=> Xanthosine 5'-phosphate. XTP + H2O <=> Xanthosine 5'-phosphate + Diphosphate (R02720, EC 3.6.1.66). Catalysed by XTP/dITP diphosphohydrolase: Msm_1195.
* Reduced coenzyme F420 <=> Coenzyme F420. Coenzyme F420 + Hydrogen <=> Reduced coenzyme F420 (R03025, EC 1.12.98.1). Catalysed by coenzyme F420 hydrogenase subunit alpha: Msm_1124; coenzyme F420 hydrogenase subunit beta: Msm_0135, Msm_1121; coenzyme F420 hydrogenase subunit delta: Msm_1123; coenzyme F420 hydrogenase subunit gamma: Msm_1122.
* UDP-N-acetylmuramoyl-L-alanine <=> UDP-N-acetylmuramate. ATP + UDP-N-acetylmuramate + L-Alanine <=> ADP + Orthophosphate + UDP-N-acetylmuramoyl-L-alanine (R03193, EC 6.3.2.8). Catalysed by UDP-N-acetylmuramate--alanine ligase: Msm_1190.
* 3'-AMP <=> Adenosine. 3'-AMP + H2O <=> Adenosine + Orthophosphate (R01562, EC 3.1.3.6). Catalysed by 5'/3'-nucleotidase: Msm_1218.
* 3'-UMP <=> Uridine. 3'-UMP + H2O <=> Uridine + Orthophosphate (R01877, EC 3.1.3.6). Catalysed by 5'/3'-nucleotidase: Msm_1218.
* Carbamate <=> Carbamoyl phosphate. ATP + Carbamate <=> ADP + Carbamoyl phosphate (R01395, EC 6.3.5.5). Catalysed by carbamoyl-phosphate synthase large subunit: Msm_0488; carbamoyl-phosphate synthase small subunit: Msm_0489.
* Selenophosphoric acid <=> L-Selenocysteinyl-tRNA(Sec). L-Seryl-tRNA(Sec) + Selenophosphoric acid <=> L-Selenocysteinyl-tRNA(Sec) + Orthophosphate (R08219, EC 2.9.1.1). Catalysed by L-seryl-tRNA(Ser) seleniumtransferase: Msm_0767.
* Glutaminyl-tRNA <=> L-Glutamyl-tRNA(Gln). Glutaminyl-tRNA + L-Glutamate + Orthophosphate + ADP <=> L-Glutamyl-tRNA(Gln) + L-Glutamine + ATP + H2O (R03905, EC 6.3.5.7). Catalysed by aspartyl-tRNA(Asn)/glutamyl-tRNA(Gln) amidotransferase subunit A: Msm_1253; aspartyl-tRNA(Asn)/glutamyl-tRNA(Gln) amidotransferase subunit B: Msm_1101; aspartyl-tRNA(Asn)/glutamyl-tRNA(Gln) amidotransferase subunit C: Msm_0156; glutamyl-tRNA(Gln) amidotransferase subunit E: Msm_0335; glutamyl-tRNA(Gln) amidotransferase subunit D: Msm_0334.
* 3'-CMP <=> Cytidine. 3'-CMP + H2O <=> Cytidine + Orthophosphate (R02370, EC 3.1.3.6). Catalysed by 5'/3'-nucleotidase: Msm_1218.
* (2S,3S)-3-Hydroxy-2-methylbutanoyl-CoA <=> 2-Methylacetoacetyl-CoA. (2S,3S)-3-Hydroxy-2-methylbutanoyl-CoA + NAD+ <=> 2-Methylacetoacetyl-CoA + NADH + H+ (R04203, EC 1.1.1.35). Catalysed by 3-hydroxyacyl-CoA dehydrogenase: Msm_0965.
* L-Selenocystathionine <=> Selenohomocysteine. L-Selenocystathionine + H2O <=> Selenohomocysteine + Ammonia + Pyruvate (R04941, EC 4.4.1.13). Catalysed by cysteine-S-conjugate beta-lyase: Msm_0044.
* Selenohomocysteine <=> L-Selenomethionine. Selenohomocysteine + 5-Methyltetrahydropteroyltri-L-glutamate <=> L-Selenomethionine + Tetrahydropteroyltri-L-glutamate (R09365, EC 2.1.1.14). Catalysed by 5-methyltetrahydropteroyltriglutamate--homocysteine methyltransferase: Msm_0102.
* L-Selenomethionine <=> Selenomethionyl-tRNA(Met). ATP + L-Selenomethionine + tRNA(Met) <=> AMP + Diphosphate + Selenomethionyl-tRNA(Met) (R04773, EC 6.1.1.10). Catalysed by methionyl-tRNA synthetase: Msm_0071.
* Guanosine 3'-phosphate <=> Guanosine. Guanosine 3'-phosphate + H2O <=> Guanosine + Orthophosphate (R02148, EC 3.1.3.6). Catalysed by 5'/3'-nucleotidase: Msm_1218.
* Cobalt-precorrin 3 <=> Cobalt-precorrin 4. Cobalt-precorrin 3 + S-Adenosyl-L-methionine <=> Cobalt-precorrin 4 + S-Adenosyl-L-homocysteine (R05809, EC 2.1.1.131). Catalysed by precorrin-3B C17-methyltransferase / cobalt-factor III methyltransferase: Msm_1273.
* (S)-2-Aminobutanoate <=> 2-Oxobutanoate. (S)-2-Aminobutanoate + 2-Oxoglutarate <=> 2-Oxobutanoate + L-Glutamate (R10991, EC 2.6.1.42). Catalysed by branched-chain amino acid aminotransferase: Msm_1202.

Other genes on the map
* Msm_0971: methyl-coenzyme M reductase, component A2 [K00400]
* Msm_1698: methyl coenzyme M reductase system, component A2-like protein [K00400]
* Msm_0441: vacuolar-type H+-transporting ATP synthase, subunit H [K02107]
* Msm_0435: vacuolar-type H+-transporting ATP synthase, subunit A [K02117; EC 7.1.2.2, 7.2.2.1]
* Msm_0434: vacuolar-type H+-transporting ATP synthase, subunit B [K02118]
* Msm_0437: vacuolar-type H+-transporting ATP synthase, subunit C [K02119]
* Msm_0433: vacuolar-type H+-transporting ATP synthase, subunit D [K02120]
* Msm_0438: vacuolar-type H+-transporting ATP synthase, subunit E [K02121]
* Msm_0436: vacuolar-type H+-transporting ATP synthase, subunit F [K02122]
* Msm_0440: vacuolar-type H+-transporting ATP synthase, subunit I [K02123]
* Msm_0439: vacuolar-type H+-transporting ATP synthase, subunit K [K02124]
* Msm_1017: methyl-coenzyme M reductase, C subunit, McrC [K03421]
* Msm_0904: methyl-coenzyme M reductase, D subunit, McrD [K03422]
* Msm_1018: methyl-coenzyme M reductase, D subunit, McrD [K03422]
* Msm_0875: ornithine cyclodeaminase [K28013; EC 4.3.1.12]

Modules complete in this genome
* Lysine biosynthesis, DAP aminotransferase pathway, aspartate => lysine (M00527)
* Valine/isoleucine biosynthesis, pyruvate => valine / 2-oxobutanoate => isoleucine (M00019)
* Cysteine biosynthesis, serine => cysteine (M00021)
* Tryptophan biosynthesis, chorismate => tryptophan (M00023)
* Coenzyme M biosynthesis (M00358)
* Methanogenesis, methanol => methane (M00356)
* C10-C20 isoprenoid biosynthesis, bacteria (M00364)
* C10-C20 isoprenoid biosynthesis, archaea (M00365)
* Ornithine biosynthesis, glutamate => ornithine (M00028)
* Adenine ribonucleotide biosynthesis, IMP => ADP,ATP (M00049)
* De novo pyrimidine biosynthesis, glutamine (+ PRPP) => UMP (M00051)
* Pyrimidine ribonucleotide biosynthesis, UMP => UDP/UTP,CDP/CTP (M00052)
* beta-Oxidation, acyl-CoA synthesis (M00086)
* PRPP biosynthesis, ribose-5P => PRPP (M00005)
* F420 biosynthesis, archaea (M00378)
* Isoleucine biosynthesis, pyruvate => 2-oxobutanoate (M00535)
* 2-Oxocarboxylic acid chain extension, 2-oxoglutarate => 2-oxoadipate => 2-oxopimelate => 2-oxosuberate (M00608)
* Methanogenesis, CO2 => methane (M00567)
* V/A-type ATPase, prokaryotes (M00159)
* Pentose phosphate pathway, archaea, fructose-6P => ribose-5P (M00580)
* Leucine biosynthesis, 2-oxoisovalerate => 2-oxoisocaproate (M00432)
* Pyruvate oxidation, pyruvate => acetyl-CoA (M00307)
* Phosphatidylcholine (PC) biosynthesis, PE => PC (M00091)
* C5 isoprenoid biosynthesis, mevalonate pathway, archaea (M00849)
* Arginine biosynthesis, ornithine => arginine (M00844)
* dTDP-L-Rha biosynthesis, Glc-1P => dTDP-L-Rha (M00793)
* Molybdenum cofactor biosynthesis, GTP => molybdenum cofactor (M00880)
* UDP-GlcNAc biosynthesis, prokaryotes, Fru-6P => UDP-GlcNAc (M00909)
* Thiamine salvage pathway, HMP/HET => TMP (M00899)
* Cobalamin biosynthesis, anaerobic, uroporphyrinogen III => sirohydrochlorin => cobyrinate a,c-diamide (M00924)
* UDP-ManNAcA biosynthesis, UDP-GlcNAc => UDP-ManNAcA (M01014)
* UDP-Galf biosynthesis, UDP-Glc => UDP-Galf (M01004)

Related pathways
* Glycolysis / Gluconeogenesis; Citrate cycle (TCA cycle); Pentose phosphate pathway; Pentose and glucuronate interconversions; Fructose and mannose metabolism; Galactose metabolism; Fatty acid biosynthesis; Fatty acid elongation; Fatty acid degradation; Oxidative phosphorylation; Arginine biosynthesis; Purine metabolism; Pyrimidine metabolism; Alanine, aspartate and glutamate metabolism; Glycine, serine and threonine metabolism; Monobactam biosynthesis; Cysteine and methionine metabolism; Valine, leucine and isoleucine degradation; Valine, leucine and isoleucine biosynthesis; Lysine biosynthesis; Lysine degradation; Arginine and proline metabolism; Histidine metabolism; Tyrosine metabolism; Phenylalanine metabolism; Benzoate degradation; Tryptophan metabolism; Phenylalanine, tyrosine and tryptophan biosynthesis; Novobiocin biosynthesis; beta-Alanine metabolism; Selenocompound metabolism; D-Amino acid metabolism; Starch and sucrose metabolism; Amino sugar and nucleotide sugar metabolism; Streptomycin biosynthesis; Polyketide sugar unit biosynthesis; Acarbose and validamycin biosynthesis; Exopolysaccharide biosynthesis; Teichoic acid biosynthesis; Inositol phosphate metabolism; Glycerophospholipid metabolism; Pyruvate metabolism; Glyoxylate and dicarboxylate metabolism; Nitrotoluene degradation; Propanoate metabolism; Butanoate metabolism; C5-Branched dibasic acid metabolism; One carbon pool by folate; Methane metabolism; Carbon fixation by Calvin cycle; Other carbon fixation pathways; Thiamine metabolism; Riboflavin metabolism; Vitamin B6 metabolism; Nicotinate and nicotinamide metabolism; Pantothenate and CoA biosynthesis; Biotin metabolism; Lipoic acid metabolism; Folate biosynthesis; Porphyrin metabolism; Terpenoid backbone biosynthesis; Nitrogen metabolism; Sulfur metabolism; Biosynthesis of various plant secondary metabolites
